One subsystem of P2_C2 (Mvgnu/glyclact), a genome-scale metabolic model of an organism or community that the file does not name: 6 reactions and 3 genes.
The model file names no subsystems; reactions are grouped by the subsystem or pathway that their identifiers have in BiGG, VMH, KEGG or MetaCyc, so a group may be only a fragment of its pathway.

1. Arsenite transporter via proton antiport  periplasm
   Arsenite [cytosol] + H+ [periplasm] → Arsenite [periplasm] + H+ [cytosol]
   Genes: IIHBOHIA_04065

2. Cadmium  Cd2  transport out via proton antiport  cytosolexternal
   Cadmium [cytosol] + H+ [periplasm] → Cadmium [extracellular space] + H+ [cytosol]
   Genes: IIHBOHIA_00745

3. Cadmium  Cd2  transport out via proton antiport  periplasmexternal
   Cadmium [periplasm] + H+ [periplasm] → Cadmium [extracellular space] + H+ [cytosol]
   Genes: IIHBOHIA_00745

4. Copper  Cu2  transport out via proton antiport  periplasm
   Copper [cytosol] + H+ [periplasm] + Potassium [periplasm] → Copper [periplasm] + H+ [cytosol] + Potassium [cytosol]
   Genes: IIHBOHIA_02071

5. Zinc  Zn2  transport out via proton antiport  cytosolexternal
   H+ [periplasm] + Zinc [cytosol] → H+ [cytosol] + Zinc [extracellular space]
   Genes: IIHBOHIA_00745

6. Zinc  Zn2  transport out via proton antiport  periplasmexternal
   H+ [periplasm] + Zinc [periplasm] → H+ [cytosol] + Zinc [extracellular space]
   Genes: IIHBOHIA_00745

Genes: IIHBOHIA_04065, IIHBOHIA_00745, IIHBOHIA_02071

Subsystem: Heavy Metal Tolerance